Nucleotides in an organism or community that the file does not name
Subsystem of SRR9275264.asm1 (Gibbons-Lab/2021_microbiome_course_data), a genome-scale metabolic model of an organism or community that the file does not name. It holds 3 reactions and 1 gene.
The model file names no subsystems; reactions are grouped by the subsystem or pathway that their identifiers have in BiGG, VMH, KEGG or MetaCyc, so a group may be only a fragment of its pathway.

1. Adenylate kinase (d form)
   DAMP + DATP ⇌ 2 DADP  (cytosol)
   Genes: k141_25_2
   MetaNetX MNXR95454

2. Adenylate kinase
   CMP + CTP ⇌ 2 CDP  (cytosol)
   Genes: k141_25_2
   MetaNetX MNXR96876

3. Adenylate kinase
   CTP + DCMP ⇌ CDP + DCDP  (cytosol)
   Genes: k141_25_2
   MetaNetX MNXR97054